Pathway: Biosynthesis of secondary metabolites - Paenilisteria weihenstephanensis (part 1 of 2)
KEGG pathway lwi01110
Organism: Paenilisteria weihenstephanensis (Prokaryotes > Bacteria > Bacilli > Paenilisteria)
Genes are placed on KEGG's reference pathway by orthology. The organism may not use every step.
Class: Pathway map

[Valine/isoleucine biosynthesis, pyruvate => valine / 2-oxobutanoate => isoleucine (module M00019, complete in this genome)]
Step 1: Pyruvate <=> (S)-2-Acetolactate. (S)-2-Acetolactate + CO2 <=> 2 Pyruvate (R00226, EC 2.2.1.6). Catalysed by acetolactate synthase I/II/III large subunit: UE46_04360, UE46_06585; acetolactate synthase I/III small subunit: UE46_06580.
Step 2: (S)-2-Acetolactate <=> 3-Hydroxy-3-methyl-2-oxobutanoic acid (R05071, EC 1.1.1.86). Catalysed by ketol-acid reductoisomerase: UE46_06575.
Step 3: 3-Hydroxy-3-methyl-2-oxobutanoic acid <=> (R)-2,3-Dihydroxy-3-methylbutanoate. (R)-2,3-Dihydroxy-3-methylbutanoate + NADP+ <=> 3-Hydroxy-3-methyl-2-oxobutanoic acid + NADPH + H+ (R04440, EC 1.1.1.86). Catalysed by ketol-acid reductoisomerase: UE46_06575.
Alternative to steps 2-3: (S)-2-Acetolactate => (R)-2,3-Dihydroxy-3-methylbutanoate. (R)-2,3-Dihydroxy-3-methylbutanoate + NADP+ <=> (S)-2-Acetolactate + NADPH + H+ (R04439, EC 1.1.1.86). Catalysed by ketol-acid reductoisomerase: UE46_06575.
Step 4: (R)-2,3-Dihydroxy-3-methylbutanoate <=> 3-Methyl-2-oxobutanoic acid. (R)-2,3-Dihydroxy-3-methylbutanoate <=> 3-Methyl-2-oxobutanoic acid + H2O (R04441, EC 4.2.1.9). Catalysed by dihydroxy-acid dehydratase: UE46_06590.
Step 5: 3-Methyl-2-oxobutanoic acid <=> L-Valine. L-Valine + 2-Oxoglutarate <=> 3-Methyl-2-oxobutanoic acid + L-Glutamate (R01214, EC 2.6.1.42). Catalysed by branched-chain amino acid aminotransferase: UE46_05615.
Step 6: New starting compound: 2-Oxobutanoate <=> (S)-2-Aceto-2-hydroxybutanoate. Pyruvate + 2-Oxobutanoate <=> (S)-2-Aceto-2-hydroxybutanoate + CO2 (R08648, EC 2.2.1.6). Catalysed by acetolactate synthase I/II/III large subunit: UE46_04360, UE46_06585; acetolactate synthase I/III small subunit: UE46_06580.
Step 7: (S)-2-Aceto-2-hydroxybutanoate <=> (R)-3-Hydroxy-3-methyl-2-oxopentanoate (R05069, EC 1.1.1.86). Catalysed by ketol-acid reductoisomerase: UE46_06575.
Step 8: (R)-3-Hydroxy-3-methyl-2-oxopentanoate <=> (R)-2,3-Dihydroxy-3-methylpentanoate. (R)-2,3-Dihydroxy-3-methylpentanoate + NADP+ <=> (R)-3-Hydroxy-3-methyl-2-oxopentanoate + NADPH + H+ (R05068, EC 1.1.1.86). Catalysed by ketol-acid reductoisomerase: UE46_06575.
Step 9: (R)-2,3-Dihydroxy-3-methylpentanoate <=> (S)-3-Methyl-2-oxopentanoic acid. (R)-2,3-Dihydroxy-3-methylpentanoate <=> (S)-3-Methyl-2-oxopentanoic acid + H2O (R05070, EC 4.2.1.9). Catalysed by dihydroxy-acid dehydratase: UE46_06590.
Step 10: (S)-3-Methyl-2-oxopentanoic acid <=> L-Isoleucine. L-Isoleucine + 2-Oxoglutarate <=> (S)-3-Methyl-2-oxopentanoic acid + L-Glutamate (R02199, EC 2.6.1.42). Catalysed by branched-chain amino acid aminotransferase: UE46_05615.

[Histidine biosynthesis, PRPP => histidine (module M00026, complete in this genome)]
Step 1: 5-Phospho-alpha-D-ribose 1-diphosphate <=> 1-(5-Phospho-D-ribosyl)-ATP. 1-(5-Phospho-D-ribosyl)-ATP + Diphosphate <=> ATP + 5-Phospho-alpha-D-ribose 1-diphosphate (R01071, EC 2.4.2.17). Catalysed by ATP phosphoribosyltransferase: UE46_13615; ATP phosphoribosyltransferase regulatory subunit: UE46_13610.
Step 2: 1-(5-Phospho-D-ribosyl)-ATP <=> Phosphoribosyl-AMP. 1-(5-Phospho-D-ribosyl)-ATP + H2O <=> Phosphoribosyl-AMP + Diphosphate (R04035, EC 3.6.1.31). Catalysed by phosphoribosyl-ATP pyrophosphohydrolase: UE46_13650.
Step 3: Phosphoribosyl-AMP <=> 5-(5-Phospho-D-ribosylaminoformimino)-1-(5-phosphoribosyl)-imidazole-4-carboxamide. Phosphoribosyl-AMP + H2O <=> 5-(5-Phospho-D-ribosylaminoformimino)-1-(5-phosphoribosyl)-imidazole-4-carboxamide (R04037, EC 3.5.4.19). Catalysed by phosphoribosyl-AMP cyclohydrolase: UE46_13645.
Step 4: 5-(5-Phospho-D-ribosylaminoformimino)-1-(5-phosphoribosyl)-imidazole-4-carboxamide <=> N-(5'-Phospho-D-1'-ribulosylformimino)-5-amino-1-(5''-phospho-D-ribosyl)-4-imidazolecarboxamide (R04640, EC 5.3.1.16). Catalysed by phosphoribosylformimino-5-aminoimidazole carboxamide ribotide isomerase: UE46_13635.
Step 5: N-(5'-Phospho-D-1'-ribulosylformimino)-5-amino-1-(5''-phospho-D-ribosyl)-4-imidazolecarboxamide <=> D-erythro-1-(Imidazol-4-yl)glycerol 3-phosphate. N-(5'-Phospho-D-1'-ribulosylformimino)-5-amino-1-(5''-phospho-D-ribosyl)-4-imidazolecarboxamide + L-Glutamine <=> D-erythro-1-(Imidazol-4-yl)glycerol 3-phosphate + 1-(5'-Phosphoribosyl)-5-amino-4-imidazolecarboxamide + L-Glutamate (R04558, EC 4.3.2.10). Catalysed by imidazole glycerol-phosphate synthase subunit HisF: UE46_13640; imidazole glycerol-phosphate synthase subunit HisH: hisH (UE46_13630).
Step 6: D-erythro-1-(Imidazol-4-yl)glycerol 3-phosphate <=> 3-(Imidazol-4-yl)-2-oxopropyl phosphate. D-erythro-1-(Imidazol-4-yl)glycerol 3-phosphate <=> 3-(Imidazol-4-yl)-2-oxopropyl phosphate + H2O (R03457, EC 4.2.1.19). Catalysed by imidazoleglycerol-phosphate dehydratase: hisB (UE46_13625).
Step 7: 3-(Imidazol-4-yl)-2-oxopropyl phosphate <=> L-Histidinol phosphate. L-Histidinol phosphate + 2-Oxoglutarate <=> 3-(Imidazol-4-yl)-2-oxopropyl phosphate + L-Glutamate (R03243, EC 2.6.1.9). Catalysed by histidinol-phosphate aminotransferase: UE46_06865, UE46_13655.
Step 8: L-Histidinol phosphate <=> L-Histidinol. L-Histidinol phosphate + H2O <=> L-Histidinol + Orthophosphate (R03013, EC 3.1.3.15). Catalysed by histidinol-phosphatase (PHP family): UE46_13600.
Step 9: L-Histidinol <=> L-Histidinal. L-Histidinol + NAD+ <=> L-Histidinal + NADH + H+ (R03012, EC 1.1.1.23). Catalysed by histidinol dehydrogenase: UE46_13620.
Step 10: L-Histidinal <=> L-Histidine. L-Histidinal + H2O + NAD+ <=> L-Histidine + NADH + H+ (R01163, EC 1.1.1.23). Catalysed by histidinol dehydrogenase: UE46_13620.

[Menaquinone biosynthesis, chorismate (+ polyprenyl-PP) => menaquinol (module M00116, complete in this genome)]
Step 1: Chorismate <=> Isochorismate (R01717, EC 5.4.4.2). Catalysed by menaquinone-specific isochorismate synthase: UE46_10320.
Step 2: Isochorismate <=> 2-Succinyl-5-enolpyruvyl-6-hydroxy-3-cyclohexene-1-carboxylate. Isochorismate + 2-Oxoglutarate <=> 2-Succinyl-5-enolpyruvyl-6-hydroxy-3-cyclohexene-1-carboxylate + CO2 (R08165, EC 2.2.1.9). Catalysed by 2-succinyl-5-enolpyruvyl-6-hydroxy-3-cyclohexene-1-carboxylate synthase: UE46_10315.
Step 3: 2-Succinyl-5-enolpyruvyl-6-hydroxy-3-cyclohexene-1-carboxylate <=> (1R,6R)-6-Hydroxy-2-succinylcyclohexa-2,4-diene-1-carboxylate. 2-Succinyl-5-enolpyruvyl-6-hydroxy-3-cyclohexene-1-carboxylate <=> (1R,6R)-6-Hydroxy-2-succinylcyclohexa-2,4-diene-1-carboxylate + Pyruvate (R08166, EC 4.2.99.20). Catalysed by 2-succinyl-6-hydroxy-2,4-cyclohexadiene-1-carboxylate synthase: UE46_10310.
Step 4: (1R,6R)-6-Hydroxy-2-succinylcyclohexa-2,4-diene-1-carboxylate <=> 2-Succinylbenzoate. 2-Succinylbenzoate + H2O <=> (1R,6R)-6-Hydroxy-2-succinylcyclohexa-2,4-diene-1-carboxylate (R04031, EC 4.2.1.113). Catalysed by o-succinylbenzoate synthase: UE46_02540.
Step 5: 2-Succinylbenzoate <=> 2-Succinylbenzoyl-CoA. ATP + 2-Succinylbenzoate + CoA <=> AMP + Diphosphate + 2-Succinylbenzoyl-CoA (R04030, EC 6.2.1.26). Catalysed by o-succinylbenzoate---CoA ligase: UE46_10300.
Step 6: 2-Succinylbenzoyl-CoA <=> 1,4-Dihydroxy-2-naphthoyl-CoA. 2-Succinylbenzoyl-CoA <=> 1,4-Dihydroxy-2-naphthoyl-CoA + H2O (R07263, EC 4.1.3.36). Catalysed by naphthoate synthase: UE46_10305.
Step 7: 1,4-Dihydroxy-2-naphthoyl-CoA <=> 1,4-Dihydroxy-2-naphthoate. 1,4-Dihydroxy-2-naphthoyl-CoA + H2O <=> 1,4-Dihydroxy-2-naphthoate + CoA (R07262, EC 3.1.2.28). Catalysed by 1,4-dihydroxy-2-naphthoyl-CoA hydrolase: UE46_02875.
Step 8: 1,4-Dihydroxy-2-naphthoate + all-trans-Polyprenyl diphosphate <=> Demethylmenaquinol. all-trans-Polyprenyl diphosphate + 1,4-Dihydroxy-2-naphthoate <=> Demethylmenaquinol + Diphosphate + CO2 (R10757, EC 2.5.1.74). Catalysed by 1,4-dihydroxy-2-naphthoate polyprenyltransferase: UE46_10325.
Step 9: Demethylmenaquinol <=> Menaquinol. Demethylmenaquinol + S-Adenosyl-L-methionine <=> Menaquinol + S-Adenosyl-L-homocysteine (R09736, EC 2.1.1.163). Catalysed by demethylmenaquinone methyltransferase / 2-methoxy-6-polyprenyl-1,4-benzoquinol methylase: UE46_06835.

[C5 isoprenoid biosynthesis, non-mevalonate pathway (module M00096, complete in this genome)]
Step 1: D-Glyceraldehyde 3-phosphate + Pyruvate <=> 1-Deoxy-D-xylulose 5-phosphate. Pyruvate + D-Glyceraldehyde 3-phosphate <=> 1-Deoxy-D-xylulose 5-phosphate + CO2 (R05636, EC 2.2.1.7). Catalysed by 1-deoxy-D-xylulose-5-phosphate synthase: UE46_08530.
Step 2: 1-Deoxy-D-xylulose 5-phosphate <=> 2-C-Methyl-D-erythritol 4-phosphate. 2-C-Methyl-D-erythritol 4-phosphate + NADP+ <=> 1-Deoxy-D-xylulose 5-phosphate + NADPH + H+ (R05688, EC 1.1.1.267). Catalysed by 1-deoxy-D-xylulose-5-phosphate reductoisomerase: UE46_08785.
Step 3: 2-C-Methyl-D-erythritol 4-phosphate <=> 4-(Cytidine 5'-diphospho)-2-C-methyl-D-erythritol. 2-C-Methyl-D-erythritol 4-phosphate + CTP <=> 4-(Cytidine 5'-diphospho)-2-C-methyl-D-erythritol + Diphosphate (R05633, EC 2.7.7.60). Catalysed by 2-C-methyl-D-erythritol 4-phosphate cytidylyltransferase: UE46_01540.
Step 4: 4-(Cytidine 5'-diphospho)-2-C-methyl-D-erythritol <=> 2-Phospho-4-(cytidine 5'-diphospho)-2-C-methyl-D-erythritol. 4-(Cytidine 5'-diphospho)-2-C-methyl-D-erythritol + ATP <=> 2-Phospho-4-(cytidine 5'-diphospho)-2-C-methyl-D-erythritol + ADP (R05634, EC 2.7.1.148). Catalysed by 4-diphosphocytidyl-2-C-methyl-D-erythritol kinase: ipk (UE46_14665).
Step 5: 2-Phospho-4-(cytidine 5'-diphospho)-2-C-methyl-D-erythritol <=> 2-C-Methyl-D-erythritol 2,4-cyclodiphosphate. 2-Phospho-4-(cytidine 5'-diphospho)-2-C-methyl-D-erythritol <=> 2-C-Methyl-D-erythritol 2,4-cyclodiphosphate + CMP (R05637, EC 4.6.1.12). Catalysed by 2-C-methyl-D-erythritol 2,4-cyclodiphosphate synthase: UE46_01545.
Step 6: 2-C-Methyl-D-erythritol 2,4-cyclodiphosphate <=> 1-Hydroxy-2-methyl-2-butenyl 4-diphosphate. 2-C-Methyl-D-erythritol 2,4-cyclodiphosphate + 2 Reduced ferredoxin <=> 1-Hydroxy-2-methyl-2-butenyl 4-diphosphate + H2O + 2 Oxidized ferredoxin (R08689, EC 1.17.7.1). Catalysed by (E)-4-hydroxy-3-methylbut-2-enyl-diphosphate synthase: UE46_08945. Alternatively: 1-Hydroxy-2-methyl-2-butenyl 4-diphosphate + H2O + Oxidized flavodoxin <=> 2-C-Methyl-D-erythritol 2,4-cyclodiphosphate + Reduced flavodoxin (R10859, EC 1.17.7.3). Catalysed by (E)-4-hydroxy-3-methylbut-2-enyl-diphosphate synthase: UE46_08945.
Step 7: 1-Hydroxy-2-methyl-2-butenyl 4-diphosphate <=> Isopentenyl diphosphate. 1-Hydroxy-2-methyl-2-butenyl 4-diphosphate + 2 Reduced ferredoxin + 2 H+ <=> Isopentenyl diphosphate + 2 Oxidized ferredoxin + H2O (R05884, EC 1.17.7.4). Catalysed by 4-hydroxy-3-methylbut-2-en-1-yl diphosphate reductase: UE46_09010.
Step 8: Isopentenyl diphosphate <=> Dimethylallyl diphosphate (R01123, EC 5.3.3.2). Catalysed by isopentenyl-diphosphate Delta-isomerase: UE46_08440.

[Shikimate pathway, phosphoenolpyruvate + erythrose-4P => chorismate (module M00022, complete in this genome)]
Step 1: Phosphoenolpyruvate + D-Erythrose 4-phosphate <=> 2-Dehydro-3-deoxy-D-arabino-heptonate 7-phosphate. Phosphoenolpyruvate + D-Erythrose 4-phosphate + H2O <=> 2-Dehydro-3-deoxy-D-arabino-heptonate 7-phosphate + Orthophosphate (R01826, EC 2.5.1.54). Catalysed by 3-deoxy-7-phosphoheptulonate synthase / chorismate mutase: UE46_09980.
Step 2: 2-Dehydro-3-deoxy-D-arabino-heptonate 7-phosphate <=> 3-Dehydroquinate. 2-Dehydro-3-deoxy-D-arabino-heptonate 7-phosphate <=> 3-Dehydroquinate + Orthophosphate (R03083, EC 4.2.3.4). Catalysed by 3-dehydroquinate synthase: UE46_06855.
Step 3: 3-Dehydroquinate <=> 3-Dehydroshikimate. 3-Dehydroquinate <=> 3-Dehydroshikimate + H2O (R03084, EC 4.2.1.10). Catalysed by 3-dehydroquinate dehydratase I: UE46_01885.
Step 4: 3-Dehydroshikimate <=> Shikimate. Shikimate + NADP+ <=> 3-Dehydroshikimate + NADPH + H+ (R02413, EC 1.1.1.25). Catalysed by shikimate dehydrogenase: UE46_09200.
Step 5: Shikimate <=> Shikimate 3-phosphate. ATP + Shikimate <=> ADP + Shikimate 3-phosphate (R02412, EC 2.7.1.71). Catalysed by shikimate kinase: UE46_08655.
Step 6: Shikimate 3-phosphate <=> 5-O-(1-Carboxyvinyl)-3-phosphoshikimate. Phosphoenolpyruvate + Shikimate 3-phosphate <=> Orthophosphate + 5-O-(1-Carboxyvinyl)-3-phosphoshikimate (R03460, EC 2.5.1.19). Catalysed by 3-phosphoshikimate 1-carboxyvinyltransferase: UE46_06875.
Step 7: 5-O-(1-Carboxyvinyl)-3-phosphoshikimate <=> Chorismate. 5-O-(1-Carboxyvinyl)-3-phosphoshikimate <=> Chorismate + Orthophosphate (R01714, EC 4.2.3.5). Catalysed by chorismate synthase: UE46_06850.

[Tryptophan biosynthesis, chorismate => tryptophan (module M00023, complete in this genome)]
Step 1: Chorismate <=> Anthranilate. Chorismate + Ammonia <=> Anthranilate + Pyruvate + H2O (R00985, EC 4.1.3.27). Catalysed by anthranilate synthase component I: UE46_10170; anthranilate synthase component II: UE46_10165. Alternatively: Chorismate + L-Glutamine <=> Anthranilate + Pyruvate + L-Glutamate (R00986, EC 4.1.3.27). Catalysed by anthranilate synthase component I: UE46_10170; anthranilate synthase component II: UE46_10165.
Step 2: Anthranilate <=> N-(5-Phospho-D-ribosyl)anthranilate. N-(5-Phospho-D-ribosyl)anthranilate + Diphosphate <=> Anthranilate + 5-Phospho-alpha-D-ribose 1-diphosphate (R01073, EC 2.4.2.18). Catalysed by anthranilate phosphoribosyltransferase: UE46_10160.
Step 3: N-(5-Phospho-D-ribosyl)anthranilate <=> 1-(2-Carboxyphenylamino)-1-deoxy-D-ribulose 5-phosphate (R03509, EC 5.3.1.24). Catalysed by phosphoribosylanthranilate isomerase: UE46_10150.
Step 4: 1-(2-Carboxyphenylamino)-1-deoxy-D-ribulose 5-phosphate <=> Indoleglycerol phosphate. 1-(2-Carboxyphenylamino)-1-deoxy-D-ribulose 5-phosphate <=> Indoleglycerol phosphate + CO2 + H2O (R03508, EC 4.1.1.48). Catalysed by indole-3-glycerol phosphate synthase: UE46_10155.
Step 5: Indoleglycerol phosphate <=> L-Tryptophan. L-Serine + Indoleglycerol phosphate <=> L-Tryptophan + D-Glyceraldehyde 3-phosphate + H2O (R02722, EC 4.2.1.20). Catalysed by tryptophan synthase alpha chain: UE46_10140; tryptophan synthase beta chain: UE46_10145.

[Threonine biosynthesis, aspartate => homoserine => threonine (module M00018, complete in this genome)]
Step 1: L-Aspartate <=> 4-Phospho-L-aspartate. ATP + L-Aspartate <=> ADP + 4-Phospho-L-aspartate (R00480, EC 2.7.2.4). Catalysed by aspartate kinase: UE46_04675, UE46_07800, UE46_08880.
Step 2: 4-Phospho-L-aspartate <=> L-Aspartate 4-semialdehyde. L-Aspartate 4-semialdehyde + Orthophosphate + NADP+ <=> 4-Phospho-L-aspartate + NADPH + H+ (R02291, EC 1.2.1.11). Catalysed by aspartate-semialdehyde dehydrogenase: UE46_08885.
Step 3: L-Aspartate 4-semialdehyde <=> L-Homoserine. L-Homoserine + NAD+ <=> L-Aspartate 4-semialdehyde + NADH + H+ (R01773, EC 1.1.1.3). Catalysed by homoserine dehydrogenase: UE46_02395. Alternatively: L-Homoserine + NADP+ <=> L-Aspartate 4-semialdehyde + NADPH + H+ (R01775, EC 1.1.1.3). Catalysed by homoserine dehydrogenase: UE46_02395.
Step 4: L-Homoserine <=> O-Phospho-L-homoserine. ATP + L-Homoserine <=> ADP + O-Phospho-L-homoserine (R01771, EC 2.7.1.39). Catalysed by homoserine kinase: UE46_02405.
Step 5: O-Phospho-L-homoserine <=> L-Threonine. O-Phospho-L-homoserine + H2O <=> L-Threonine + Orthophosphate (R01466, EC 4.2.3.1). Catalysed by threonine synthase: UE46_02400.

[Pantothenate biosynthesis, valine/L-aspartate => pantothenate (module M00119, complete in this genome)]
Step 1: L-Valine <=> 3-Methyl-2-oxobutanoic acid. Reaction R01214 (UE46_05615), as in step 5 of module M00019.
Step 2: 3-Methyl-2-oxobutanoic acid <=> 2-Dehydropantoate. 5,10-Methylenetetrahydrofolate + 3-Methyl-2-oxobutanoic acid + H2O <=> Tetrahydrofolate + 2-Dehydropantoate (R01226, EC 2.1.2.11). Catalysed by 3-methyl-2-oxobutanoate hydroxymethyltransferase: UE46_06995.
Step 3: 2-Dehydropantoate <=> (R)-Pantoate. (R)-Pantoate + NADP+ <=> 2-Dehydropantoate + NADPH + H+ (R02472, EC 1.1.1.169). Catalysed by 2-dehydropantoate 2-reductase: UE46_06425, UE46_12005.
Step 4: New starting compound: L-Aspartate <=> beta-Alanine. L-Aspartate <=> beta-Alanine + CO2 (R00489, EC 4.1.1.11, 4.1.1.15). Catalysed by aspartate 1-decarboxylase: UE46_07005; glutamate decarboxylase: UE46_00960, UE46_12885, UE46_12925.
Step 5: (R)-Pantoate + beta-Alanine <=> Pantothenate. ATP + (R)-Pantoate + beta-Alanine <=> AMP + Diphosphate + Pantothenate (R02473, EC 6.3.2.1). Catalysed by pantoate--beta-alanine ligase: UE46_07000.

[Leucine biosynthesis, 2-oxoisovalerate => 2-oxoisocaproate (module M00432, complete in this genome)]
Step 1: 3-Methyl-2-oxobutanoic acid + Acetyl-CoA <=> alpha-Isopropylmalate. alpha-Isopropylmalate + CoA <=> Acetyl-CoA + 3-Methyl-2-oxobutanoic acid + H2O (R01213, EC 2.3.3.13). Catalysed by 2-isopropylmalate synthase: UE46_06570.
Step 2: alpha-Isopropylmalate <=> (2R,3S)-3-Isopropylmalate. alpha-Isopropylmalate <=> 2-Isopropylmaleate + H2O (R03968, EC 4.2.1.33). Catalysed by 3-isopropylmalate/(R)-2-methylmalate dehydratase large subunit: UE46_06560; 3-isopropylmalate/(R)-2-methylmalate dehydratase small subunit: leuD (UE46_06555). Then: (2R,3S)-3-Isopropylmalate <=> 2-Isopropylmaleate + H2O (R04001, EC 4.2.1.33). Catalysed by 3-isopropylmalate/(R)-2-methylmalate dehydratase large subunit: UE46_06560; 3-isopropylmalate/(R)-2-methylmalate dehydratase small subunit: leuD.
Step 3: (2R,3S)-3-Isopropylmalate => 4-Methyl-2-oxopentanoate. (2R,3S)-3-Isopropylmalate + NAD+ <=> (2S)-2-Isopropyl-3-oxosuccinate + NADH + H+ (R04426, EC 1.1.1.85). Catalysed by 3-isopropylmalate dehydrogenase: UE46_06565. Then: 4-Methyl-2-oxopentanoate + CO2 <=> (2S)-2-Isopropyl-3-oxosuccinate (R01652). Non-enzymatic.

[C10-C20 isoprenoid biosynthesis, bacteria (module M00364, complete in this genome)]
Step 1: Dimethylallyl diphosphate + Isopentenyl diphosphate <=> Geranyl diphosphate. Dimethylallyl diphosphate + Isopentenyl diphosphate <=> Diphosphate + Geranyl diphosphate (R01658, EC 2.5.1.1). Catalysed by geranylgeranyl diphosphate synthase, type II: UE46_08535.
Step 2: Geranyl diphosphate + Isopentenyl diphosphate <=> trans,trans-Farnesyl diphosphate. Geranyl diphosphate + Isopentenyl diphosphate <=> Diphosphate + trans,trans-Farnesyl diphosphate (R02003, EC 2.5.1.10). Catalysed by geranylgeranyl diphosphate synthase, type II: UE46_08535.
Step 3: trans,trans-Farnesyl diphosphate + Isopentenyl diphosphate <=> Geranylgeranyl diphosphate. trans,trans-Farnesyl diphosphate + Isopentenyl diphosphate <=> Diphosphate + Geranylgeranyl diphosphate (R02061, EC 2.5.1.29). Catalysed by geranylgeranyl diphosphate synthase, type II: UE46_08535.

[Cysteine biosynthesis, serine => cysteine (module M00021, complete in this genome)]
Step 1: L-Serine <=> O-Acetyl-L-serine. L-Serine + Acetyl-CoA <=> O-Acetyl-L-serine + CoA (R00586, EC 2.3.1.30). Catalysed by serine O-acetyltransferase: UE46_01560.
Step 2: O-Acetyl-L-serine + Hydrogen sulfide <=> L-Cysteine. O-Acetyl-L-serine + Hydrogen sulfide <=> L-Cysteine + Acetate (R00897, EC 2.5.1.47). Catalysed by cysteine synthase: UE46_01365.

[Heme biosynthesis, plants and bacteria, glutamate => heme (module M00121, partly present)]
Step 1: L-Glutamate <=> L-Glutamyl-tRNA(Glu). Reaction R05578. No gene is listed for this step.
Step 2: L-Glutamyl-tRNA(Glu) <=> (S)-4-Amino-5-oxopentanoate. L-Glutamyl-tRNA(Glu) + NADPH + H+ <=> (S)-4-Amino-5-oxopentanoate + tRNA(Glu) + NADP+ (R04109, EC 1.2.1.70). Catalysed by glutamyl-tRNA reductase: UE46_09615.
Step 3: (S)-4-Amino-5-oxopentanoate <=> 5-Aminolevulinate. 5-Aminolevulinate <=> (S)-4-Amino-5-oxopentanoate (R02272, EC 5.4.3.8). Catalysed by glutamate-1-semialdehyde 2,1-aminomutase: UE46_09595, UE46_10505.
Step 4: 5-Aminolevulinate <=> Porphobilinogen. 2 5-Aminolevulinate <=> Porphobilinogen + 2 H2O (R00036, EC 4.2.1.24). Catalysed by porphobilinogen synthase: UE46_09600.
Step 5: Porphobilinogen <=> Hydroxymethylbilane. 4 Porphobilinogen + H2O <=> Hydroxymethylbilane + 4 Ammonia (R00084, EC 2.5.1.61). Catalysed by hydroxymethylbilane synthase: UE46_09610.
Step 6: Hydroxymethylbilane <=> Uroporphyrinogen III. Hydroxymethylbilane <=> Uroporphyrinogen III + H2O (R03165, EC 4.2.1.75). Catalysed by uroporphyrinogen-III synthase: UE46_09605.
Step 7: Uroporphyrinogen III <=> Coproporphyrinogen III. Uroporphyrinogen III <=> Coproporphyrinogen III + 4 CO2 (R03197, EC 4.1.1.37). Catalysed by uroporphyrinogen decarboxylase: UE46_13130.
Step 8: Coproporphyrinogen III <=> Protoporphyrinogen IX. Coproporphyrinogen III + 2 S-Adenosyl-L-methionine <=> Protoporphyrinogen IX + 2 CO2 + 2 L-Methionine + 2 5'-Deoxyadenosine (R06895, EC 1.3.98.3). Catalysed by oxygen-independent coproporphyrinogen III oxidase: UE46_09140.
Step 9: Protoporphyrinogen IX <=> Protoporphyrin. Protoporphyrinogen IX + 3 Oxygen <=> Protoporphyrin + 3 Hydrogen peroxide (R03222, EC 1.3.3.4). Catalysed by protoporphyrinogen/coproporphyrinogen III oxidase: UE46_04920, UE46_13120.
Step 10: Protoporphyrin <=> Heme. Protoporphyrin + Fe2+ <=> Heme + 2 H+ (R00310, EC 4.98.1.1). Catalysed by protoporphyrin/coproporphyrin ferrochelatase: UE46_13125.

[Lysine biosynthesis, DAP aminotransferase pathway, aspartate => lysine (module M00527, partly present)]
Step 1: L-Aspartate <=> 4-Phospho-L-aspartate. Reaction R00480 (UE46_04675, UE46_07800, UE46_08880), as in step 1 of module M00018.
Step 2: 4-Phospho-L-aspartate <=> L-Aspartate 4-semialdehyde. Reaction R02291 (UE46_08885), as in step 2 of module M00018.
Step 3: L-Aspartate 4-semialdehyde <=> (2S,4S)-4-Hydroxy-2,3,4,5-tetrahydrodipicolinate. L-Aspartate 4-semialdehyde + Pyruvate <=> (2S,4S)-4-Hydroxy-2,3,4,5-tetrahydrodipicolinate + H2O (R10147, EC 4.3.3.7). Catalysed by 4-hydroxy-tetrahydrodipicolinate synthase: UE46_08875.
Step 4: (2S,4S)-4-Hydroxy-2,3,4,5-tetrahydrodipicolinate <=> 2,3,4,5-Tetrahydrodipicolinate. 2,3,4,5-Tetrahydrodipicolinate + NAD+ + H2O <=> (2S,4S)-4-Hydroxy-2,3,4,5-tetrahydrodipicolinate + NADH + H+ (R04198, EC 1.17.1.8). Catalysed by 4-hydroxy-tetrahydrodipicolinate reductase: UE46_06965. Alternatively: 2,3,4,5-Tetrahydrodipicolinate + NADP+ + H2O <=> (2S,4S)-4-Hydroxy-2,3,4,5-tetrahydrodipicolinate + NADPH + H+ (R04199, EC 1.17.1.8). Catalysed by 4-hydroxy-tetrahydrodipicolinate reductase: UE46_06965.
Step 5: 2,3,4,5-Tetrahydrodipicolinate <=> LL-2,6-Diaminoheptanedioate. Reaction R07613. No gene is listed for this step.
Step 6: LL-2,6-Diaminoheptanedioate <=> meso-2,6-Diaminoheptanedioate (R02735, EC 5.1.1.7). Catalysed by diaminopimelate epimerase: UE46_06530.
Step 7: meso-2,6-Diaminoheptanedioate <=> L-Lysine. meso-2,6-Diaminoheptanedioate <=> L-Lysine + CO2 (R00451, EC 4.1.1.20). Catalysed by diaminopimelate decarboxylase: UE46_06725.

[Siroheme biosynthesis, glutamyl-tRNA => siroheme (module M00846, partly present)]
Step 1: L-Glutamyl-tRNA(Glu) <=> (S)-4-Amino-5-oxopentanoate. Reaction R04109 (UE46_09615), as in step 2 of module M00121.
Step 2: (S)-4-Amino-5-oxopentanoate <=> 5-Aminolevulinate. Reaction R02272 (UE46_09595, UE46_10505), as in step 3 of module M00121.
Step 3: 5-Aminolevulinate <=> Porphobilinogen. Reaction R00036 (UE46_09600), as in step 4 of module M00121.
Step 4: Porphobilinogen <=> Hydroxymethylbilane. Reaction R00084 (UE46_09610), as in step 5 of module M00121.
Step 5: Hydroxymethylbilane <=> Uroporphyrinogen III. Reaction R03165 (UE46_09605), as in step 6 of module M00121.
Step 6: Uroporphyrinogen III <=> Precorrin 2. Reaction R03194. No gene is listed for this step.
Step 7: Precorrin 2 <=> Sirohydrochlorin. Precorrin 2 + NAD+ <=> Sirohydrochlorin + NADH + H+ (R03947, EC 1.3.1.76). Catalysed by precorrin-2 dehydrogenase: UE46_01295.
Step 8: Sirohydrochlorin <=> Siroheme. Siroheme + 2 H+ <=> Fe2+ + Sirohydrochlorin (R02864, EC 4.99.1.4). Catalysed by sirohydrochlorin ferrochelatase: UE46_01290.

[Ornithine-ammonia cycle (module M00978, partly present)]
Step 1: Ammonia <=> L-Glutamine. ATP + L-Glutamate + Ammonia <=> ADP + Orthophosphate + L-Glutamine (R00253, EC 6.3.1.2). Catalysed by glutamine synthetase: UE46_08085.
Step 2: L-Glutamine <=> Carbamoyl phosphate. 2 ATP + L-Glutamine + HCO3- + H2O <=> 2 ADP + Orthophosphate + L-Glutamate + Carbamoyl phosphate (R00575, EC 6.3.5.5). Catalysed by carbamoyl-phosphate synthase large subunit: UE46_07330; carbamoyl-phosphate synthase small subunit: UE46_07325.
Step 3: Carbamoyl phosphate <=> L-Citrulline. Carbamoyl phosphate + L-Ornithine <=> Orthophosphate + L-Citrulline (R01398, EC 2.1.3.3). Catalysed by ornithine carbamoyltransferase: UE46_09910.
Step 4: L-Citrulline <=> N-(L-Arginino)succinate. ATP + L-Citrulline + L-Aspartate <=> AMP + Diphosphate + N-(L-Arginino)succinate (R01954, EC 6.3.4.5). Catalysed by argininosuccinate synthase: UE46_12555.
Step 5: N-(L-Arginino)succinate <=> L-Arginine. N-(L-Arginino)succinate <=> Fumarate + L-Arginine (R01086, EC 4.3.2.1). Catalysed by argininosuccinate lyase: UE46_12560.
Step 6: L-Arginine <=> CO2 + Ammonia. Reaction R13308. No gene is listed for this step.

[Phenylalanine biosynthesis, chorismate => phenylpyruvate => phenylalanine (module M00024, partly present)]
Step 1: Chorismate <=> Prephenate (R01715, EC 5.4.99.5). Catalysed by chorismate mutase: UE46_06860; 3-deoxy-7-phosphoheptulonate synthase / chorismate mutase: UE46_09980.
Step 2: Prephenate <=> Phenylpyruvate. Prephenate <=> Phenylpyruvate + H2O + CO2 (R01373, EC 4.2.1.51). Catalysed by prephenate dehydratase: UE46_09505.
Step 3: Phenylpyruvate <=> L-Phenylalanine. L-Phenylalanine + 2-Oxoglutarate <=> Phenylpyruvate + L-Glutamate (R00694, EC 2.6.1.1, 2.6.1.9). Catalysed by aspartate aminotransferase: UE46_07020; histidinol-phosphate aminotransferase: UE46_06865, UE46_13655.

[Trehalose biosynthesis, D-glucose-1P => trehalose (module M00565, partly present)]
Step 1: D-Glucose 1-phosphate <=> ADP-glucose. ATP + D-Glucose 1-phosphate <=> Diphosphate + ADP-glucose (R00948, EC 2.7.7.27). Catalysed by glucose-1-phosphate adenylyltransferase: glgC (UE46_06100), UE46_06105.
Step 2: ADP-glucose <=> Amylose. ADP-glucose + Amylose <=> ADP + Amylose (R02421, EC 2.4.1.21). Catalysed by starch synthase: UE46_06110.
Step 3: Amylose <=> Starch (R02110, EC 2.4.1.18). Catalysed by 1,4-alpha-glucan branching enzyme: UE46_06095.
Step 4: Starch <=> Maltodextrin. Reaction R11261. No gene is listed for this step.
Step 5: Maltodextrin <=> 1-alpha-D-[(1->4)-alpha-D-Glucosyl](n-1)-alpha-D-glucopyranoside. Reaction R01824. No gene is listed for this step.
Step 6: 1-alpha-D-[(1->4)-alpha-D-Glucosyl](n-1)-alpha-D-glucopyranoside <=> alpha,alpha-Trehalose. Reaction R11256. No gene is listed for this step.

[Further reactions]
15-cis-Phytoene <=> all-trans-Phytofluene. 15-cis-Phytoene + Acceptor <=> all-trans-Phytofluene + Reduced acceptor (R09692, EC 1.3.99.28, 1.3.99.29, 1.3.99.31). Catalysed by phytoene desaturase: UE46_12195.
all-trans-Phytofluene <=> all-trans-zeta-Carotene. all-trans-Phytofluene + Acceptor <=> all-trans-zeta-Carotene + Reduced acceptor (R04787, EC 1.3.99.28, 1.3.99.29, 1.3.99.31). Catalysed by phytoene desaturase: UE46_12195.
all-trans-zeta-Carotene <=> all-trans-Neurosporene. all-trans-zeta-Carotene + Reduced acceptor + Oxygen <=> all-trans-Neurosporene + 2 H2O + Acceptor (R04798, EC 1.3.99.26, 1.3.99.28, 1.3.99.31). Catalysed by phytoene desaturase: UE46_12195.
all-trans-Neurosporene <=> Lycopene. all-trans-Neurosporene + Reduced acceptor + Oxygen <=> Lycopene + Acceptor + 2 H2O (R04800, EC 1.3.99.26, 1.3.99.31). Catalysed by phytoene desaturase: UE46_12195.
Hydrogen peroxide <=> Oxygen. 2 Hydrogen peroxide <=> Oxygen + 2 H2O (R00009, EC 1.11.1.6). Catalysed by catalase: UE46_00145.
Glycine <=> L-Serine. 5,10-Methylenetetrahydrofolate + Glycine + H2O <=> Tetrahydrofolate + L-Serine (R00945, EC 2.1.2.1). Catalysed by glycine hydroxymethyltransferase: UE46_02440.
Glycine <=> Ammonia. Glycine + Tetrahydrofolate + NAD+ <=> 5,10-Methylenetetrahydrofolate + Ammonia + CO2 + NADH + H+ (R01221, EC 1.4.1.27). Catalysed by glycine cleavage system P protein (glycine dehydrogenase) subunit 1: UE46_08610; glycine cleavage system P protein (glycine dehydrogenase) subunit 2: UE46_08605; dihydrolipoyl dehydrogenase: UE46_08500, UE46_11885; glycine cleavage system T protein (aminomethyltransferase): UE46_08615; glycine cleavage system H protein: UE46_03470.
5-Amino-6-(5'-phospho-D-ribitylamino)uracil <=> 5-Amino-6-(1-D-ribitylamino)uracil. 5-Amino-6-(5'-phospho-D-ribitylamino)uracil + H2O <=> 5-Amino-6-(1-D-ribitylamino)uracil + Orthophosphate (R07280, EC 3.1.3.104). Catalysed by 5-amino-6-(5-phospho-D-ribitylamino)uracil phosphatase: UE46_13410.
Riboflavin <=> FMN. ATP + Riboflavin <=> ADP + FMN (R00549, EC 2.7.1.26). Catalysed by riboflavin kinase / FMN adenylyltransferase: UE46_08725.
FMN <=> FAD. ATP + FMN <=> Diphosphate + FAD (R00161, EC 2.7.7.2). Catalysed by riboflavin kinase / FMN adenylyltransferase: UE46_08725.
2-Methoxy-6-all-trans-polyprenyl-1,4-benzoquinol <=> 5-Methoxy-2-methyl-3-(all-trans-polyprenyl)benzene-1,4-diol. S-Adenosyl-L-methionine + 2-Methoxy-6-all-trans-polyprenyl-1,4-benzoquinol <=> S-Adenosyl-L-homocysteine + 5-Methoxy-2-methyl-3-(all-trans-polyprenyl)benzene-1,4-diol (R09737, EC 2.1.1.201). Catalysed by demethylmenaquinone methyltransferase / 2-methoxy-6-polyprenyl-1,4-benzoquinol methylase: UE46_06835.
D-Fructose 6-phosphate <=> D-Mannose 6-phosphate. D-Mannose 6-phosphate <=> D-Fructose 6-phosphate (R00772, EC 5.3.1.8). Catalysed by mannose-6-phosphate isomerase: UE46_04390.
Anthraniloyl-CoA <=> 2-Methylquinolin-4-ol. Anthraniloyl-CoA + 2 Malonyl-CoA <=> 2-Methylquinolin-4-ol + 3 CO2 + 3 CoA (R12049, EC 2.3.1.-). Catalysed by acyl carrier protein: UE46_07580.
Indoleglycerol phosphate <=> Indole. Indoleglycerol phosphate <=> Indole + D-Glyceraldehyde 3-phosphate (R02340, EC 4.2.1.20). Catalysed by tryptophan synthase alpha chain: UE46_10140; tryptophan synthase beta chain: UE46_10145.
L-Methionine <=> S-Adenosyl-L-methionine. Orthophosphate + Diphosphate + S-Adenosyl-L-methionine <=> ATP + L-Methionine + H2O (R00177, EC 2.5.1.6). Catalysed by S-adenosylmethionine synthetase: UE46_10260.
Acetyl-CoA + Oxaloacetate <=> Citrate. Citrate + CoA <=> Acetyl-CoA + H2O + Oxaloacetate (R00351, EC 2.3.3.5). Catalysed by 2-methylcitrate synthase: UE46_09665.
Citrate <=> cis-Aconitate. Citrate <=> cis-Aconitate + H2O (R01325, EC 4.2.1.3). Catalysed by aconitate hydratase A / 2-methylisocitrate dehydratase: UE46_08185.
cis-Aconitate <=> Isocitrate. Isocitrate <=> cis-Aconitate + H2O (R01900, EC 4.2.1.3). Catalysed by aconitate hydratase A / 2-methylisocitrate dehydratase: UE46_08185.
Fe-coproporphyrin III <=> Heme. Fe-coproporphyrin III + 2 Hydrogen peroxide <=> Heme + 2 CO2 + 4 H2O (R11522, EC 1.3.98.5). Catalysed by hydrogen peroxide-dependent heme synthase: UE46_04385.
L-Arogenate <=> L-Phenylalanine. L-Arogenate <=> L-Phenylalanine + H2O + CO2 (R00691, EC 4.2.1.51). Catalysed by prephenate dehydratase: UE46_09505.
L-Glutamate + L-Cysteine => gamma-L-Glutamyl-L-cysteine. ATP + L-Glutamate + L-Cysteine <=> ADP + Orthophosphate + gamma-L-Glutamyl-L-cysteine (R00894, EC 6.3.2.2). Catalysed by glutamate---cysteine ligase: UE46_00195.
trans,trans-Farnesyl diphosphate <=> di-trans,poly-cis-Undecaprenyl diphosphate. trans,trans-Farnesyl diphosphate + 8 Isopentenyl diphosphate <=> di-trans,poly-cis-Undecaprenyl diphosphate + 8 Diphosphate (R06447, EC 2.5.1.31). Catalysed by undecaprenyl diphosphate synthase: UE46_08795.
trans,trans-Farnesyl diphosphate <=> all-trans-Heptaprenyl diphosphate. trans,trans-Farnesyl diphosphate + 4 Isopentenyl diphosphate <=> all-trans-Heptaprenyl diphosphate + 4 Diphosphate (R09247, EC 2.5.1.30). Catalysed by heptaprenyl diphosphate synthase component 1: UE46_06830; heptaprenyl diphosphate synthase component 2: UE46_06840.
Acyl-carrier protein + Malonyl-CoA <=> Malonyl-[acyl-carrier protein]. Malonyl-CoA + Acyl-carrier protein <=> CoA + Malonyl-[acyl-carrier protein] (R01626, EC 2.3.1.39). Catalysed by [acyl-carrier-protein] S-malonyltransferase: UE46_07570.
